mandelate degradation I in an organism or community that the file does not name
Subsystem of Leptolyngbya_sp.O-77 (paromita98/RECONSTRUCTION-OF-GENOME-SCALE-METABOLIC-MODEL), a genome-scale metabolic model of an organism or community that the file does not name. It holds 6 reactions and 8 genes.

1. 4-hydroxybenzaldehyde:NAD+ oxidoreductase (rxn00957_c0), EC 1.2.1.28
   H2O + NAD + p-Hydroxybenzaldehyde <=> 2 H+ + NADH + 4-Hydroxybenzoate  (cytosol)
   Genes: NZ_AP017367_1_2937647_2939080 or NZ_AP017367_1_3377048_3378463 or NZ_AP017367_1_3406046_3404757 or NZ_AP017367_1_834829_833447

2. Benzaldehyde:NAD+ oxidoreductase (rxn01032_c0), EC 1.2.1.29
   H2O + NAD + Benzaldehyde <=> 2 H+ + NADH + Benzoate  (cytosol)
   Genes: NZ_AP017367_1_1610198_1608768 or NZ_AP017367_1_2937647_2939080 or NZ_AP017367_1_3377045_3378466 or NZ_AP017367_1_3406301_3404772 or NZ_AP017367_1_834844_833453

3. p-Methylbenzaldehyde:NADP+ oxidoreductase (rxn03601_c0), EC 1.2.1.28
   H2O + NADP + p-Tolualdehyde <=> 2 H+ + NADPH + Toluate  (cytosol)
   Genes: NZ_AP017367_1_2937647_2939080 or NZ_AP017367_1_3377048_3378463 or NZ_AP017367_1_3406046_3404757

4. rxn03934 (rxn03934_c0), EC 1.2.1.28
   H2O + NADP + o-Tolualdehyde <=> 2 H+ + NADPH + o-Toluate  (cytosol)
   Genes: NZ_AP017367_1_2937647_2939080 or NZ_AP017367_1_3377048_3378463 or NZ_AP017367_1_3406046_3404757

5. rxn03935 (rxn03935_c0), EC 1.2.1.28
   H2O + NADP + m-Tolualdehyde <=> 2 H+ + NADPH + m-toluate  (cytosol)
   Genes: NZ_AP017367_1_2937647_2939080 or NZ_AP017367_1_3377048_3378463 or NZ_AP017367_1_3406046_3404757

6. 3-hydroxybenzaldehyde:NAD+ oxidoreductase (rxn07482_c0), EC 1.2.1.28
   H2O + NAD + 3-Hydroxybenzaldehyde <=> 2 H+ + NADH + 3-Hydroxybenzoate  (cytosol)
   Genes: NZ_AP017367_1_2937647_2939080 or NZ_AP017367_1_3377048_3378463 or NZ_AP017367_1_3406046_3404757 or NZ_AP017367_1_834829_833447

Genes: NZ_AP017367_1_2937647_2939080, NZ_AP017367_1_3377048_3378463, NZ_AP017367_1_3406046_3404757, NZ_AP017367_1_834829_833447, NZ_AP017367_1_1610198_1608768, NZ_AP017367_1_3377045_3378466, NZ_AP017367_1_3406301_3404772, NZ_AP017367_1_834844_833453